EMBL GEMs Bacteroides nordii CL02T12C05: Vitamins and Cofactor Biosynthesis
Organism: Bacteroides nordii CL02T12C05
4 reactions and 2 genes.
The model file names no subsystems; reactions are grouped by the subsystem or pathway that their identifiers have in BiGG, VMH, KEGG or MetaCyc, so a group may be only a fragment of its pathway.

reaction | equation | compartment | EC | gene rule | PMID
Hydroxymethylpyrimidine kinase (CTP) | 4-Amino-5-hydroxymethyl-2-methylpyrimidine + CTP → 4-Amino-2-methyl-5-phosphomethylpyrimidine + CDP + H+ | cytosol | - | WP_007485582.1 | -
Hydroxymethylpyrimidine kinase (UTP) | 4-Amino-5-hydroxymethyl-2-methylpyrimidine + UTP → 4-Amino-2-methyl-5-phosphomethylpyrimidine + H+ + UDP | cytosol | - | WP_007485582.1 | -
Hydroxymethylpyrimidine kinase (GTP) | 4-Amino-5-hydroxymethyl-2-methylpyrimidine + GTP → 4-Amino-2-methyl-5-phosphomethylpyrimidine + GDP + H+ | cytosol | - | WP_007485582.1 | -
Phosphopantothenate-cysteine ligase | D-4'-Phosphopantothenate + CTP + L-Cysteine → N-((R)-4-Phosphopantothenoyl)-L-cysteine + CDP + H+ + Phosphate | cytosol | 6.3.2.5 | coaBC | -

Genes: WP_007485582.1, coaBC